Cardiolipin Biosynthesis CL(15:0/21:0/i-21:0/23:0) (SMP0222247)

Organism: Homo sapiens
Category: Metabolite Pathway / Metabolic

Reactions among these elements:
1. Dihydroxyacetone phosphate + NADH => Glycerol 3-phosphate + NAD; enzyme: Glycerol-3-phosphate dehydrogenase [NAD(+)], cytoplasmic (GPD1)
2. CDP-DG(15:0/15:0) + Glycerol 3-phosphate => PGP(15:0/15:0) + Cytidine monophosphate; enzyme: CDP-diacylglycerol--glycerol-3-phosphate 3-phosphatidyltransferase, mitochondrial

Proteins:
Glycerol-3-phosphate dehydrogenase [NAD(+)], cytoplasmic (GPD1, P21695); 1-Acyl-sn-glycerol-3-phosphate acyltransferase epsilon (AGPAT5, Q9NUQ2); Phosphatidate cytidylyltransferase 2 (CDS2, O95674); CDP-diacylglycerol--glycerol-3-phosphate 3-phosphatidyltransferase, mitochondrial (PGS1, Q32NB8); Phosphatidylglycerophosphatase and protein-tyrosine phosphatase 1 (PTPMT1, Q8WUK0); Cardiolipin synthase (CRLS1, Q9UJA2); Glycerol-3-phosphate acyltransferase

Genes in the diagram:
GPAM

Metabolites:
CDP-DG(15:0/15:0); Coenzyme A; Cytidine monophosphate; Cytidine triphosphate; Dihydroxyacetone phosphate; Glycerol 3-phosphate; Hydrogen Ion; LysoPA(15:0/0:0); NAD; NADH; Oleoyl-CoA; PA(15:0/15:0); PG(16:0/16:0); PGP(15:0/15:0); Phosphate; Pyrophosphate; Tetradecanoyl-CoA ; Water

Summary:
Cardiolipin (CL) is an important component of the inner mitochondrial membrane where it constitutes about 20% of the total lipid composition. It is essential for the optimal function of numerous enzymes that are involved in mitochondrial energy metabolism (Wikipedia). Cardiolipin biosynthesis occurs mainly in the mitochondria, but there also exists an alternative synthesis route for CDP-diacylglycerol that takes place in the endoplasmic reticulum. This second route may supplement this pathway. All membrane-localized enzymes are coloured dark green in the image. First, dihydroxyacetone phosphate (or glycerone phosphate) from glycolysis is used by the cytosolic enzyme glycerol-3-phosphate dehydrogenase [NAD(+)] to synthesize sn-glycerol 3-phosphate. Second, the mitochondrial outer membrane enzyme glycerol-3-phosphate acyltransferase esterifies an acyl-group to the sn-1 position of sn-glycerol 3-phosphate to form 1-acyl-sn-glycerol 3-phosphate (lysophosphatidic acid or LPA). Third, the enzyme 1-acyl-sn-glycerol-3-phosphate acyltransferase converts LPA into phosphatidic acid (PA or 1,2-diacyl-sn-glycerol 3-phosphate) by esterifying an acyl-group to the sn-2 position of the glycerol backbone. PA is then transferred to the inner mitochondrial membrane to continue cardiolipin synthesis. Fourth, magnesium-dependent phosphatidate cytidylyltransferase catalyzes the conversion of PA into CDP-diacylglycerol. Fifth, CDP-diacylglycerol--glycerol-3-phosphate 3-phosphatidyltransferase synthesizes phosphatidylglycerophosphate (PGP). Sixth, phosphatidylglycerophosphatase and protein-tyrosine phosphatase dephosphorylates PGP to form phosphatidylglycerol (PG). Last, cardiolipin synthase catalyzes the synthesis of cardiolipin by transferring a phosphatidyl group from a second CDP-diacylglycerol to PG. It requires a divalent metal cation cofactor.

References:
PMID 16678169, PMID 21173190, PMID 22409430, PMID 18238778, PMID 24549054, PMID 7772607, PMID 14702039, PMID 17974005